One subsystem of No description (dengxiao01/model_contorl), a genome-scale metabolic model of Methanosarcina acetivorans C2A: 4 reactions and 6 genes.
The model file names no subsystems; reactions are grouped by the subsystem or pathway that their identifiers have in BiGG, VMH, KEGG or MetaCyc, so a group may be only a fragment of its pathway.

1. mnxr108727, EC 1.17.1.8
   NADH + (2S,4S)-4-hydroxy-2,3,4,5-tetrahydrodipicolinate + H(+) ⇌ (S)-2,3,4,5-tetrahydrodipicolinate + NAD(+) + H2O  (generic compartment 1)
   Genes: dapB;MA_4474
   Rhea 35323, 35324; KEGG R04198; MetaNetX MNXR108727

2. mnxr113398, EC 5.4.99.58
   L-lysine ⇌ (3R)-3-methyl-D-ornithine  (generic compartment 1)
   Genes: pylB;MA_0154
   Rhea 32759, 32760; KEGG R10010; MetaNetX MNXR113398

3. mnxr188216, EC 2.3.3.14, 4.1.3.21
   acetyl-CoA + 2-oxoglutarate + H2O ⇌ (2R)-homocitrate + H(+) + CoA  (generic compartment 1)
   Genes: aksA;MA_3342
   Rhea 12929, 12930; KEGG R00271; MetaNetX MNXR188216

4. mnxr143678, EC 4.2.1.114
   (2R)-homocitrate ⇌ (2R,3S)-homoisocitrate  (generic compartment 1)
   Genes: hacA;leuC;MA_3085 or hacB1;leuD;MA_3751 or hacB2;MA_1223
   Rhea 32303, 32304; KEGG R09720; MetaNetX MNXR143678

Subsystem: Lysine biosynthesis